Alanine, aspartate and glutamate metabolism - Listeria ivanovii subsp. ivanovii WSLC 3010
KEGG pathway lii00250
Organism: Listeria ivanovii subsp. ivanovii WSLC 3010 (Prokaryotes > Bacteria > Bacilli > Listeria)
Genes are placed on KEGG's reference pathway by orthology. The organism may not use every step.
Class: Metabolism > Amino acid metabolism

GABA (gamma-Aminobutyrate) shunt (module M00027, partly present):
Step 1: L-Glutamate => 4-Aminobutanoate. L-Glutamate <=> 4-Aminobutanoate + CO2 (R00261, EC 4.1.1.15). Catalysed by glutamate decarboxylase: JL52_11935, JL52_12360.
Step 2: 4-Aminobutanoate <=> Succinate semialdehyde. Reaction R01648 or R10178. No gene is listed for this step.
Step 3: Succinate semialdehyde => Succinate. Succinate semialdehyde + NAD+ + H2O <=> Succinate + NADH + H+ (R00713, EC 1.2.1.16). Catalysed by succinate-semialdehyde dehydrogenase / glutarate-semialdehyde dehydrogenase: gabD (JL52_04590). Alternatively: Succinate semialdehyde + NADP+ + H2O <=> Succinate + NADPH + H+ (R00714, EC 1.2.1.16, 1.2.1.79). Catalysed by succinate-semialdehyde dehydrogenase / glutarate-semialdehyde dehydrogenase: gabD.

Further reactions:
* L-Glutamate <=> Ammonia + 2-Oxoglutarate. L-Glutamate + NADP+ + H2O <=> 2-Oxoglutarate + Ammonia + NADPH + H+ (R00248, EC 1.4.1.13, 1.4.1.4). Catalysed by glutamate dehydrogenase (NADP+): JL52_02715; glutamate synthase (NADPH) large chain: JL52_09045; glutamate synthase (NADPH) small chain: JL52_09040.
* L-Glutamine + 2-Oxoglutarate => L-Glutamate. 2 L-Glutamate + NADP+ <=> L-Glutamine + 2-Oxoglutarate + NADPH + H+ (R00114, EC 1.4.1.13). Catalysed by glutamate synthase (NADPH) large chain: JL52_09045; glutamate synthase (NADPH) small chain: JL52_09040.
* L-Glutamate => L-Glutamine. ATP + L-Glutamate + Ammonia <=> ADP + Orthophosphate + L-Glutamine (R00253, EC 6.3.1.2). Catalysed by glutamine synthetase: JL52_06605.
* L-Glutamine => Ammonia + L-Glutamate. L-Glutamine + H2O <=> L-Glutamate + Ammonia (R00256, EC 3.5.1.2, 6.3.5.5). Catalysed by carbamoyl-phosphate synthase large subunit: JL52_09565; carbamoyl-phosphate synthase small subunit: JL52_09570; phosphoribosylformylglycinamidine synthase subunit PurQ / glutaminase: JL52_09230.
* L-Glutamine => Carbamoyl phosphate. 2 ATP + L-Glutamine + HCO3- + H2O <=> 2 ADP + Orthophosphate + L-Glutamate + Carbamoyl phosphate (R00575, EC 6.3.5.5). Catalysed by carbamoyl-phosphate synthase large subunit: JL52_09565; carbamoyl-phosphate synthase small subunit: JL52_09570.
* 2-Oxoglutaramate => 2-Oxoglutarate. 2-Oxoglutaramate + H2O <=> 2-Oxoglutarate + Ammonia (R00269, EC 3.5.1.3). Catalysed by omega-amidase: JL52_01640, JL52_09115.
* L-Glutamine => D-Glucosamine 6-phosphate. L-Glutamine + D-Fructose 6-phosphate <=> L-Glutamate + D-Glucosamine 6-phosphate (R00768, EC 2.6.1.16). Catalysed by glutamine---fructose-6-phosphate transaminase (isomerizing): JL52_03635.
* L-Glutamine => 5-Phosphoribosylamine. 5-Phosphoribosylamine + Diphosphate + L-Glutamate <=> L-Glutamine + 5-Phospho-alpha-D-ribose 1-diphosphate + H2O (R01072, EC 2.4.2.14). Catalysed by amidophosphoribosyltransferase: JL52_09220.
* Pyruvate => L-Alanine. L-Alanine + NAD+ + H2O <=> Pyruvate + Ammonia + NADH + H+ (R00396, EC 1.4.1.1). Catalysed by alanine dehydrogenase: JL52_08040.
* 2-Oxosuccinamate => Oxaloacetate. 2-Oxosuccinamate + H2O <=> Oxaloacetate + Ammonia (R00348, EC 3.5.1.3). Catalysed by omega-amidase: JL52_01640, JL52_09115.
* L-Aspartate <=> Oxaloacetate. L-Aspartate + 2-Oxoglutarate <=> Oxaloacetate + L-Glutamate (R00355, EC 2.6.1.1). Catalysed by aspartate aminotransferase: JL52_09900.
* L-Aspartate => Oxaloacetate. L-Aspartate + H2O + Oxygen <=> Oxaloacetate + Ammonia + Hydrogen peroxide (R00357, EC 1.4.3.16). Catalysed by L-aspartate oxidase: JL52_10535.
* L-Asparagine => L-Aspartate. L-Asparagine + H2O <=> L-Aspartate + Ammonia (R00485, EC 3.5.1.1). Catalysed by L-asparaginase: JL52_10115.
* L-Aspartate <=> L-Asparagine. ATP + L-Aspartate + L-Glutamine + H2O <=> AMP + Diphosphate + L-Asparagine + L-Glutamate (R00578, EC 6.3.5.4). Catalysed by asparagine synthase (glutamine-hydrolysing): JL52_08570.
* L-Aspartate => N6-(1,2-Dicarboxyethyl)-AMP. GTP + IMP + L-Aspartate <=> GDP + Orthophosphate + N6-(1,2-Dicarboxyethyl)-AMP (R01135, EC 6.3.4.4). Catalysed by adenylosuccinate synthase: JL52_00515.
* N6-(1,2-Dicarboxyethyl)-AMP => Fumarate. N6-(1,2-Dicarboxyethyl)-AMP <=> Fumarate + AMP (R01083, EC 4.3.2.2). Catalysed by adenylosuccinate lyase: JL52_09245.
* L-Aspartate => N-Carbamoyl-L-aspartate. Carbamoyl phosphate + L-Aspartate <=> Orthophosphate + N-Carbamoyl-L-aspartate (R01397, EC 2.1.3.2). Catalysed by aspartate carbamoyltransferase catalytic subunit: JL52_09580.
* L-Aspartate => N-(L-Arginino)succinate. ATP + L-Citrulline + L-Aspartate <=> AMP + Diphosphate + N-(L-Arginino)succinate (R01954, EC 6.3.4.5). Catalysed by argininosuccinate synthase: JL52_10900.
* N-(L-Arginino)succinate => Fumarate. N-(L-Arginino)succinate <=> Fumarate + L-Arginine (R01086, EC 4.3.2.1). Catalysed by argininosuccinate lyase: JL52_10905.
